AGORA2 Escherichia coli P0304777 7: Glutathione metabolism
Organism: Escherichia coli P0304777 7
8 reactions and 13 genes.

reaction | equation | compartment | EC | gene rule | PMID
5GLUP5T1: (5-Glutamyl)-peptide:amino-acid 5-glutamyltransferase | L-3-Cyanoalanine + L-glutamate + proton ⇌ gamma-Glutamyl-beta-cyanoalanine + Water | cytosol | 2.3.2.2 | ECP03047777_RS06625 | -
5GLUP5T2: (5-Glutamyl)-peptide:amino-acid 5-glutamyltransferase | L-3-Cyanoalanine + L-glutamate + 2 proton → gamma-Glutamyl-3-aminopropiononitrile + Carbon dioxide + Water | cytosol | 2.3.2.2 | ECP03047777_RS06625 | -
AMPTASECG: Alanyl Aminopeptidase (Cys-Gly) | L-cysteinylglycine + Water → L-cysteine + Glycine | cytosol | 3.4.11.1, 3.4.11.2, 3.4.11.23, 3.4.13.-, 3.4.13.18 | ECP03047777_RS22800 or ECP03047777_RS02400 or ECP03047777_RS11885 or ECP03047777_RS18955 or ECP03047777_RS22450 or ECP03047777_RS19515 or ECP03047777_RS11205 or (ECP03047777_RS19515 or ECP03047777_RS02000) | -
GLUCYS: Gamma-Glutamylcysteine Synthetase | ATP + L-cysteine + L-glutamate → ADP + gamma-L-Glutamyl-L-cysteine + proton + hydrogenphosphate | cytosol | 6.3.2.2 | ECP03047777_RS10315 | -
GTHS: Glutathione Synthetase | ATP + gamma-L-Glutamyl-L-cysteine + Glycine → ADP + Reduced glutathione + proton + hydrogenphosphate | cytosol | 6.3.2.3 | ECP03047777_RS08925 | -
GTHP: Glutathione Peroxidase | 2 Reduced glutathione + Hydrogen peroxide → Oxidized glutathione + 2 Water | cytosol | 1.11.1.9 | ECP03047777_RS15115 | -
GTHRD: glutathione disulfide reductase | 2 Reduced glutathione + Nicotinamide adenine dinucleotide phosphate ⇌ Oxidized glutathione + proton + Nicotinamide adenine dinucleotide phosphate - reduced | cytosol | 1.8.1.7 | ECP03047777_RS16275 | -
GGTA: Gamma-glutamyltransferase | L-cysteinylglycine + L-glutamate → Reduced glutathione + Water | cytosol | 2.3.2.2 | ECP03047777_RS06625 | -